Cardiolipin Biosynthesis CL(i-12:0/i-13:0/i-21:0/a-25:0)[rac] (SMP0557801)

Organism: Bos taurus
Category: Metabolite Pathway / Metabolic
Propagated by homology from SMP0382427

Description
Cardiolipin (CL) is an important component of the inner mitochondrial membrane where it constitutes about 20% of the total lipid composition. It is essential for the optimal function of numerous enzymes that are involved in mitochondrial energy metabolism (Wikipedia). Cardiolipin biosynthesis occurs mainly in the mitochondria, but there also exists an alternative synthesis route for CDP-diacylglycerol that takes place in the endoplasmic reticulum. This second route may supplement this pathway. All membrane-localized enzymes are coloured dark green in the image. First, dihydroxyacetone phosphate (or glycerone phosphate) from glycolysis is used by the cytosolic enzyme glycerol-3-phosphate dehydrogenase [NAD(+)] to synthesize sn-glycerol 3-phosphate. Second, the mitochondrial outer membrane enzyme glycerol-3-phosphate acyltransferase esterifies an acyl-group to the sn-1 position of sn-glycerol 3-phosphate to form 1-acyl-sn-glycerol 3-phosphate (lysophosphatidic acid or LPA). Third, the enzyme 1-acyl-sn-glycerol-3-phosphate acyltransferase converts LPA into phosphatidic acid (PA or 1,2-diacyl-sn-glycerol 3-phosphate) by esterifying an acyl-group to the sn-2 position of the glycerol backbone. PA is then transferred to the inner mitochondrial membrane to continue cardiolipin synthesis. Fourth, magnesium-dependent phosphatidate cytidylyltransferase catalyzes the conversion of PA into CDP-diacylglycerol. Fifth, CDP-diacylglycerol--glycerol-3-phosphate 3-phosphatidyltransferase synthesizes phosphatidylglycerophosphate (PGP). Sixth, phosphatidylglycerophosphatase and protein-tyrosine phosphatase dephosphorylates PGP to form phosphatidylglycerol (PG). Last, cardiolipin synthase catalyzes the synthesis of cardiolipin by transferring a phosphatidyl group from a second CDP-diacylglycerol to PG. It requires a divalent metal cation cofactor.

Reactions among these elements
1. Dihydroxyacetone phosphate + NADH => Glycerol 3-phosphate + NAD; catalyst: Glycerol-3-phosphate dehydrogenase [NAD(+)], cytoplasmic (GPD1)
2. Isododecanoyl-CoA + Glycerol 3-phosphate => Coenzyme A + LysoPA(i-12:0/0:0); catalyst: Glycerol-3-phosphate acyltransferase
3. LysoPA(i-12:0/0:0) + Isotridecanoyl-CoA => PA(i-12:0/i-13:0) + Coenzyme A; catalyst: 1-Acyl-sn-glycerol-3-phosphate acyltransferase epsilon
4. Cytidine triphosphate + PA(i-12:0/i-13:0) => Pyrophosphate + CDP-DG(i-12:0/i-13:0); catalyst: Phosphatidate cytidylyltransferase 2
5. CDP-DG(i-12:0/i-13:0) + Glycerol 3-phosphate => PGP(i-12:0/i-13:0) + Cytidine monophosphate; catalyst: CDP-diacylglycerol--glycerol-3-phosphate 3-phosphatidyltransferase, mitochondrial

Proteins
Glycerol-3-phosphate dehydrogenase [NAD(+)], cytoplasmic (GPD1, Q5EA88); Glycerol-3-phosphate dehydrogenase [NAD(+)], cytoplasmic (GPD1, Q2HJE6); Phosphatidate cytidylyltransferase 2 (CDS2, A0JNC1); CDP-diacylglycerol--glycerol-3-phosphate 3-phosphatidyltransferase, mitochondrial (PGS1, Q2KJ28); Glycerol-3-phosphate acyltransferase; 1-Acyl-sn-glycerol-3-phosphate acyltransferase epsilon; Phosphatidylglycerophosphatase and protein-tyrosine phosphatase 1; Cardiolipin synthase

Genes in the diagram
GPAM, AGPAT4, PTPMT1, CRLS1

Metabolites
CDP-DG(i-12:0/i-13:0); CDP-DG(i-21:0/a-25:0); Coenzyme A; Cytidine monophosphate; Cytidine triphosphate; Dihydroxyacetone phosphate; Glycerol 3-phosphate; Hydrogen Ion; Isododecanoyl-CoA; Isotridecanoyl-CoA; LysoPA(i-12:0/0:0); NAD; NADH; PA(i-12:0/i-13:0); PG(16:0/16:0); PGP(i-12:0/i-13:0); Phosphate; Pyrophosphate; Water

References
PMID 16305752, PMID 16276094, PMID 19393038